Glutamate metabolism in Bacillus subtilis subsp. subtilis str. 168
Subsystem of iBsu1147_modify (tibbdc/ecBSU1), a genome-scale metabolic model of Bacillus subtilis subsp. subtilis str. 168. It holds 5 reactions and 11 genes.
The model file names no subsystems; reactions are grouped by the subsystem or pathway that their identifiers have in BiGG, VMH, KEGG or MetaCyc, so a group may be only a fragment of its pathway.

- 2-Oxoglutarate + L-Glutamine + H+ + NADPH → 2 L-Glutamate + NADP+ in the cytosol. Glutamate synthase [NADPH] small chain (EC 1.4.1.13);Glutamate synthase [NADPH] large chain (EC 1.4.1.13)(BSU18450), encoded by (gltA and gltB) or (yerD and gltB).
- L-Glutamate + H2O + NAD+ ⇌ 2-Oxoglutarate + H+ + NADH + NH3 in the cytosol. NAD-specific glutamate dehydrogenase (EC 1.4.1.2), encoded by gudB or rocG.
- ATP + L-Glutamate + NH3 → ADP + L-Glutamine + H+ + Orthophosphate in the cytosol. Glutamine synthetase type I (EC 6.3.1.2), encoded by glnA.
- L-Glutamine + H2O → L-Glutamate + NH3 in the cytosol. Glutaminase (EC 3.5.1.2), encoded by glsB or glsA.
- ATP + L-Glutamine + L-Glutamyl-tRNA(Gln) + H2O → ADP + Glutaminyl-tRNA + L-Glutamate + Orthophosphate in the cytosol. Aspartyl-tRNA(Asn) amidotransferase subunit C (EC 6.3.5.-)|Glutamyl-tRNA(Gln) amidotransferase subunit C (EC 6.3.5.-);Aspartyl-tRNA(Asn) amidotransferase subunit A (EC 6.3.5.-)|Glutamyl-tRNA(Gln) amidotransferase subunit A (EC 6.3.5.-)(BSU06680);Aspartyl-tRNA(Asn) amidotransferase subunit B (EC 6.3.5.-)|Glutamyl-tRNA(Gln) amidotransferase subunit B (EC 6.3.5.-)(BSU06690), encoded by gatC and gatA and gatB.